UTP and CTP dephosphorylation I in an organism or community that the file does not name
Subsystem of 2_gapfilling_blastp (AuReMe/MeneVal), a genome-scale metabolic model of an organism or community that the file does not name. It holds 5 reactions and 10 genes.

reaction | equation | compartment | EC | gene rule | PMID
CTP synthase | ATP + L-glutamine + UTP + H2O → 2 H+ + ADP + phosphate + CTP + L-glutamate | cytosol | - | c3345 | -
CTP diphosphohydrolase | H2O + CTP → H+ + phosphate + CDP | cytosol | - | c3540 | -
UTP diphosphohydrolase | H2O + UTP → H+ + phosphate + UDP | cytosol | - | c3540 | -
Uridine 5'-monophosphate phosphohydrolase | UMP + H2O → uridine + phosphate | cytosol | - | (c2832) or (c5454) or (c3311) or (c0600) or (c4895 and c4898 and c4896) or (c0750) or (c4898) or (c4895) | -
Cytidine-5'-monophosphate phosphohydrolase | CMP + H2O → cytidine + phosphate | cytosol | - | (c4898) or (c4895) or (c0600) or (c2832) or (c5454) or (c3311) or (c4895 and c4898 and c4896) or (c0750) | -